iYL1228 strain model KP12779: Cofactor and Prosthetic Group Biosynthesis
Organism: Klebsiella pneumoniae strain KP12779
144 reactions and 130 genes.

reaction | equation | compartment | EC | gene rule | PMID
ACPS1: Acyl-carrier protein synthase | Apoprotein + CoA => Acyl carrier protein + H+ + Adenosine 3',5'-bisphosphate | cytosol | 2.7.8.7 | acpS [KPN_02888] | -
ADCS: 4-amino-4-deoxychorismate synthase | Chorismate + L-Glutamine => 4-amino-4-deoxychorismate + L-Glutamate | cytosol | 2.6.1.85 | pabB [KPN_02328] and pabA [KPN_03746] | -
ADCL: 4-aminobenzoate synthase | 4-amino-4-deoxychorismate => 4-Aminobenzoate + H+ + Pyruvate | cytosol | 4.1.3.38 | pabC [KPN_01094] | -
DXPS: 1-deoxy-D-xylulose 5-phosphate synthase | Glyceraldehyde 3-phosphate + H+ + Pyruvate => CO2 + 1-deoxy-D-xylulose 5-phosphate | cytosol | 2.2.1.7 | dxs [KPN_00372] | -
DXPRIi: 1-deoxy-D-xylulose reductoisomerase | 1-deoxy-D-xylulose 5-phosphate + H+ + NADPH => 2-C-methyl-D-erythritol 4-phosphate + NADP+ | cytosol | 1.1.1.267 | ispC [KPN_00186] | -
MEPCT: 2-C-methyl-D-erythritol 4-phosphate cytidylyltransferase | 2-C-methyl-D-erythritol 4-phosphate + CTP C9H12N3O14P3 + H+ => 4-(cytidine 5'-diphospho)-2-C-methyl-D-erythritol + Diphosphate | cytosol | 2.7.7.60 | ispD [KPN_03109] | -
CDPMEK: 4-(cytidine 5'-diphospho)-2-C-methyl-D-erythritol kinase | 4-(cytidine 5'-diphospho)-2-C-methyl-D-erythritol + ATP C10H12N5O13P3 => 2-phospho-4-(cytidine 5'-diphospho)-2-C-methyl-D-erythritol + ADP C10H12N5O10P2 + H+ | cytosol | 2.7.1.148 | ispE [KPN_02237] | -
MECDPS: 2-C-methyl-D-erythritol 2,4-cyclodiphosphate synthase | 2-phospho-4-(cytidine 5'-diphospho)-2-C-methyl-D-erythritol => 2-C-methyl-D-erythritol 2,4-cyclodiphosphate + CMP C9H12N3O8P | cytosol | 4.6.1.12 | ispF [KPN_03108] | -
MECDPDH2: 2C-methyl-D-erythritol 2,4 cyclodiphosphate dehydratase | 2-C-methyl-D-erythritol 2,4-cyclodiphosphate + NADH => 1-hydroxy-2-methyl-2-(E)-butenyl 4-diphosphate + H2O + NAD+ | cytosol | - | ispG [KPN_02845] | -
DMPPS: 1-hydroxy-2-methyl-2-(E)-butenyl 4-diphosphate reductase (dmpp) | 1-hydroxy-2-methyl-2-(E)-butenyl 4-diphosphate + H+ + NADH => Dimethylallyl diphosphate + H2O + NAD+ | cytosol | 1.17.1.2 | ispH [KPN_00024] | -
DMATT: Dimethylallyltranstransferase | Dimethylallyl diphosphate + Isopentenyl diphosphate => Geranyl diphosphate + Diphosphate | cytosol | 2.5.1.1 | ispA [KPN_00373] | -
GRTT: Geranyltranstransferase | Geranyl diphosphate + Isopentenyl diphosphate => Farnesyl diphosphate + Diphosphate | cytosol | 2.5.1.10 | ispA [KPN_00373] | -
HEMEOS: Heme O synthase | Farnesyl diphosphate + H2O + Protoheme C34H30FeN4O4 => Heme O C49H56FeN4O5 + Diphosphate | cytosol | 2.5.1.- | cyoE [KPN_00390] | -
OCTDPS: Octaprenyl pyrophosphate synthase | Farnesyl diphosphate + 5 Isopentenyl diphosphate => All-trans-Octaprenyl diphosphate + 5 Diphosphate | cytosol | 2.5.1.90 | ispB [KPN_03597] | -
DHNAOT4: 1,4-dihydroxy-2-naphthoate octaprenyltransferase | 1,4-Dihydroxy-2-naphthoate + H+ + All-trans-Octaprenyl diphosphate => 2-Demethylmenaquinol 8 + CO2 + Diphosphate | cytosol | 2.5.1.74 | menA [KPN_04225] | -
AMMQLT8: S-adenosylmethione:2-demthylmenaquinole methyltransferase (menaquinone 8) | 2-Demethylmenaquinol 8 + S-Adenosyl-L-methionine => S-Adenosyl-L-homocysteine + H+ + Menaquinol 8 | cytosol | 2.1.1.163 | ubiE [KPN_04329] | -
HBZOPT: Hydroxybenzoate octaprenyltransferase | 4-Hydroxybenzoate + All-trans-Octaprenyl diphosphate => 3-Octaprenyl-4-hydroxybenzoate + Diphosphate | cytosol | 2.5.1.39 | ubiA [KPN_04428] | -
OPHBDC: Octaprenyl-hydroxybenzoate decarboxylase | 3-Octaprenyl-4-hydroxybenzoate + H+ => 2-Octaprenylphenol + CO2 | cytosol | 4.1.1.98 | ubiX [KPN_02701] or ubiD [KPN_04337] | -
OPHHX: 2-Octaprenylphenol hydroxylase | 2-Octaprenylphenol + 0.5 O2 => 2-Octaprenyl-6-hydroxyphenol | cytosol | - | ubiB [KPN_04331] | -
OHPHM: 2-octaprenyl-6-hydroxyphenol methylase | 2-Octaprenyl-6-hydroxyphenol + S-Adenosyl-L-methionine => 2-Octaprenyl-6-methoxyphenol + S-Adenosyl-L-homocysteine + H+ | cytosol | 2.1.1.222 | ubiG [KPN_02641] | -
OMPHHX: 2-octaprenyl-6-methoxyphenol hydroxylase | 2-Octaprenyl-6-methoxyphenol + 0.5 O2 => 2-Octaprenyl-6-methoxy-1,4-benzoquinol | cytosol | - | ubiH [KPN_03343] | -
OMBZLM: 2-Octaprenyl-6-methoxy-benzoquinol methylase | 2-Octaprenyl-6-methoxy-1,4-benzoquinol + S-Adenosyl-L-methionine => 2-Octaprenyl-3-methyl-6-methoxy- 1,4-benzoquinol + S-Adenosyl-L-homocysteine + H+ | cytosol | 2.1.1.201 | ubiE [KPN_04329] | -
OMMBLHX: 2-Octaprenyl-3-methyl-6-methoxy-1,4-benzoquinol hydroxylase | 2-Octaprenyl-3-methyl-6-methoxy- 1,4-benzoquinol + 0.5 O2 => 2-Octaprenyl-3-methyl-5-hydroxy-6-methoxy-1,4-benzoquinol | cytosol | - | ubiF [KPN_00687] | -
DMQMT: 3-Dimethylubiquinonol 3-methyltransferase | 2-Octaprenyl-3-methyl-5-hydroxy-6-methoxy-1,4-benzoquinol + S-Adenosyl-L-methionine => S-Adenosyl-L-homocysteine + H+ + Ubiquinol-8 | cytosol | 2.1.1.64 | ubiG [KPN_02641] | -
UDCPDPS: Undecaprenyl diphosphate synthase | Farnesyl diphosphate + 8 Isopentenyl diphosphate => 8 Diphosphate + Undecaprenyl diphosphate | cytosol | 2.5.1, 2.5.1.31, 2.5.1. | uppS [KPN_00187] | -
IPDDI: Isopentenyl-diphosphate D-isomerase | Isopentenyl diphosphate <=> Dimethylallyl diphosphate | cytosol | 5.3.3.2 | idi [KPN_03317] | -
IPDPS: 1-hydroxy-2-methyl-2-(E)-butenyl 4-diphosphate reductase (ipdp) | 1-hydroxy-2-methyl-2-(E)-butenyl 4-diphosphate + H+ + NADH => H2O + Isopentenyl diphosphate + NAD+ | cytosol | 1.17.1.2 | ispH [KPN_00024] | -
PDX5PS: Pyridoxine 5'-phosphate synthase | 1-deoxy-D-xylulose 5-phosphate + NAD+ + O-Phospho-4-hydroxy-L-threonine => CO2 + 2 H2O + H+ + NADH + Pyridoxine 5'-phosphate + Phosphate | cytosol | - | pdxJ [KPN_02889] and pdxA [KPN_00049] | -
PDX5POi: Pyridoxine 5'-phosphate oxidase | O2 + Pyridoxine 5'-phosphate => Hydrogen peroxide + Pyridoxal 5'-phosphate | cytosol | 1.4.3.5 | pdxH [KPN_01976] | -
ALATA_D2: D-alanine transaminase | D-Alanine + Pyridoxal 5'-phosphate => Pyridoxamine 5'-phosphate + Pyruvate | cytosol | - | ltaE [KPN_00903] and glyA [KPN_02876] | -
HYPOE: Hypothetical enyme | H2O + Pyridoxamine 5'-phosphate => Phosphate + Pyridoxamine | cytosol | 3.1.3.74 | - | -
PYDAMK: Pyridoxamine kinase | ATP C10H12N5O13P3 + Pyridoxamine => ADP C10H12N5O10P2 + H+ + Pyridoxamine 5'-phosphate | cytosol | 2.7.1.35 | pdxK [KPN_02766] | -
PYAM5PO: Pyridoxamine 5'-phosphate oxidase | H2O + O2 + Pyridoxamine 5'-phosphate => Hydrogen peroxide + Ammonium + Pyridoxal 5'-phosphate | cytosol | 1.4.3.5 | pdxH [KPN_01976] | -
ALATA_L2: Alanine transaminase | L-Alanine + Pyridoxal 5'-phosphate => Pyridoxamine 5'-phosphate + Pyruvate | cytosol | - | ltaE [KPN_00903] and glyA [KPN_02876] | -
PYDXPP: Pyridoxal 5-phosphate phosphatase | H2O + Pyridoxal 5'-phosphate => Phosphate + Pyridoxal | cytosol | 3.1.3.74 | - | -
PYDXK: Pyridoxal kinase | ATP C10H12N5O13P3 + Pyridoxal => ADP C10H12N5O10P2 + H+ + Pyridoxal 5'-phosphate | cytosol | 2.7.1.35 | pdxK [KPN_02766] or pdxY [KPN_01974] | -
PDXPP: Pyridoxine 5-phosphate phosphatase | H2O + Pyridoxine 5'-phosphate => Phosphate + Pyridoxine | cytosol | 3.1.3.74 | - | -
PYDXNK: Pyridoxine kinase | ATP C10H12N5O13P3 + Pyridoxine => ADP C10H12N5O10P2 + H+ + Pyridoxine 5'-phosphate | cytosol | 2.7.1.35 | pdxK [KPN_02766] | -
THZPSN: Thiazole phosphate synthesis | ATP C10H12N5O13P3 + L-Cysteine + 1-deoxy-D-xylulose 5-phosphate + L-Tyrosine => 4-Hydroxy-benzyl alcohol + 4-Methyl-5-(2-phosphoethyl)-thiazole + L-Alanine + AMP C10H12N5O7P + CO2 + H2O + H+ + Diphosphate | cytosol | - | thiL [KPN_00369] or (thiI [KPN_00375] and iscS [KPN_02862] and thiS [KPN_04373] and thiH [KPN_04371] and thiF [KPN_04374] and thiG [KPN_04372]) | -
TMPPP: Thiamine-phosphate diphosphorylase | 2-Methyl-4-amino-5-hydroxymethylpyrimidine diphosphate + 4-Methyl-5-(2-phosphoethyl)-thiazole + H+ => Diphosphate + Thiamin monophosphate | cytosol | 2.5.1.3 | thiE [KPN_04375] | -
TMPK: Thiamine-phosphate kinase | ATP C10H12N5O13P3 + Thiamin monophosphate => ADP C10H12N5O10P2 + Thiamine diphosphate | cytosol | 2.7.4.16 | thiL [KPN_00369] or thiI [KPN_00375] | -
OXGDC2: 2-oxoglutarate decarboxylase | 2-Oxoglutarate + H+ + Thiamine diphosphate => CO2 + Succinate semialdehyde-thiamin diphosphate anion | cytosol | 4.1.1.71 | menD [KPN_02662] | -
SHCHCS2: 2-succinyl-6-hydroxy-2,4-cyclohexadiene 1-carboxylate synthase | Isochorismate + Succinate semialdehyde-thiamin diphosphate anion => 2-Succinyl-6-hydroxy-2,4-cyclohexadiene-1-carboxylate + Pyruvate + Thiamine diphosphate | cytosol | - | menD [KPN_02662] | -
SUCBZS: O-succinylbenzoate-CoA synthase | 2-Succinyl-6-hydroxy-2,4-cyclohexadiene-1-carboxylate => H2O + O-Succinylbenzoate | cytosol | 4.2.1.113 | menC [KPN_02659] | -
SUCBZL: O-succinylbenzoate-CoA ligase | ATP C10H12N5O13P3 + CoA + O-Succinylbenzoate => AMP C10H12N5O7P + Diphosphate + O-Succinylbenzoyl-CoA | cytosol | 6.2.1.26 | menE [KPN_02658] | -
NPHS: Naphthoate synthase | O-Succinylbenzoyl-CoA => CoA + 1,4-Dihydroxy-2-naphthoate | cytosol | 4.1.3.36 | menB [KPN_02660] | -
TDP: Thiamin pyrophosphatase | H2O + Thiamine diphosphate => H+ + Phosphate + Thiamin monophosphate | cytosol | 3.6.1, 3.6.1.-, 3.6.1.15 | ymfB [KPN_01142] | -
AOXSr: 8-amino-7-oxononanoate synthase | L-Alanine + H+ + Pimeloyl-CoA <=> 8-Amino-7-oxononanoate + CO2 + CoA | cytosol | 2.3.1.47 | bioF [KPN_00801] | -
AMAOTr: Adenosylmethionine-8-amino-7-oxononanoate transaminase | 8-Amino-7-oxononanoate + S-Adenosyl-L-methionine <=> S-Adenosyl-4-methylthio-2-oxobutanoate + 7,8-Diaminononanoate | cytosol | 2.6.1.62 | bioA [KPN_00799] | -
DBTS: Dethiobiotin synthase | ATP C10H12N5O13P3 + CO2 + 7,8-Diaminononanoate => ADP C10H12N5O10P2 + Dethiobiotin + 3 H+ + Phosphate | cytosol | 6.3.3.3 | bioD [KPN_00803] | -
BTS4: Biotin synthase | S-Adenosyl-L-methionine + Dethiobiotin + Sulfur => Biotin + 5'-Deoxyadenosine + H+ + L-Methionine | cytosol | 2.8.1.6 | bioB [KPN_00800] | -
5DOAN: 5'-deoxyadenosine nuclosidase | 5'-Deoxyadenosine + H2O => 5'-deoxyribose + Adenine | cytosol | - | pfs [KPN_00174] | -
DHFS: Dihydrofolate synthase | ATP C10H12N5O13P3 + Dihydropteroate + L-Glutamate => ADP C10H12N5O10P2 + 7,8-Dihydrofolate + H+ + Phosphate | cytosol | 6.3.2.12, 6.3.2.17 | folC [KPN_02705] | -
DHFR: Dihydrofolate reductase | 7,8-Dihydrofolate + H+ + NADPH <=> NADP+ + 5,6,7,8-Tetrahydrofolate | cytosol | 1.5.1.3 | folA [KPN_00045] or ydgB [KPN_01523] | -
GLUCYS: Gamma-glutamylcysteine synthetase | ATP C10H12N5O13P3 + L-Cysteine + L-Glutamate => ADP C10H12N5O10P2 + Gamma-L-Glutamyl-L-cysteine + H+ + Phosphate | cytosol | 6.3.2.2 | gshA [KPN_03019] | -
GTHS: Glutathione synthetase | ATP C10H12N5O13P3 + Gamma-L-Glutamyl-L-cysteine + Glycine => ADP C10H12N5O10P2 + Reduced glutathione + H+ + Phosphate | cytosol | 6.3.2.3 | gshB [KPN_03380] | -
GTHOr: Glutathione oxidoreductase | Oxidized glutathione + H+ + NADPH <=> 2 Reduced glutathione + NADP+ | cytosol | 1.8.1.7 | gor [KPN_03866] | -
GLUTRS: Glutamyl-tRNA synthetase | ATP C10H12N5O13P3 + L-Glutamate + TRNA (Glu) => AMP C10H12N5O7P + L-Glutamyl-tRNA(Glu) + Diphosphate | cytosol | 6.1.1, 6.1.1.17, 6.1.1.24 | gltX [KPN_02750] | -
GLUTRR: Glutamyl-tRNA reductase | L-Glutamyl-tRNA(Glu) + H+ + NADPH => L-Glutamate 1-semialdehyde + NADP+ + TRNA (Glu) | cytosol | 1.2.1.70 | hemA [KPN_02235] | -
G1SAT: Glutamate-1-semialdehyde aminotransferase | L-Glutamate 1-semialdehyde <=> 5-Amino-4-oxopentanoate | cytosol | 5.4.3.8 | hemL [KPN_00169] | -
PPBNGS: Porphobilinogen synthase | 2 5-Amino-4-oxopentanoate => 2 H2O + H+ + Porphobilinogen | cytosol | 4.2.1.24 | hemB [KPN_00316] | -
HMBS: Hydroxymethylbilane synthase | H2O + 4 Porphobilinogen => Hydroxymethylbilane + 4 Ammonium | cytosol | 2.5.1.61, 4.3.1.8 | hemC [KPN_04304] | -
UPP3S: Uroporphyrinogen-III synthase | Hydroxymethylbilane => H2O + Uroporphyrinogen III | cytosol | 4.2.1.75 | hemD [KPN_04303] | -
UPP3MT: Uroporphyrinogen methyltransferase | 2 S-Adenosyl-L-methionine + Uroporphyrinogen III => 2 S-Adenosyl-L-homocysteine + Dihydrosirohydrochlorin + H+ | cytosol | 2.1.1.107 | hemX [KPN_04302] or cysG [KPN_03754] | -
SHCHD2: Sirohydrochlorin dehydrogenase (NAD) | Dihydrosirohydrochlorin + NAD+ => H+ + NADH + Sirohydrochlorin | cytosol | 1.3.1.76 | cysG [KPN_03754] | -
SHCHF: Sirohydrochlorin ferrochelatase | Fe2+ + Sirohydrochlorin => 3 H+ + Siroheme C42H36FeN4O16 | cytosol | 4.99.1.4 | cysG [KPN_03754] | -
UPPDC1: Uroporphyrinogen decarboxylase (uroporphyrinogen III) | 4 H+ + Uroporphyrinogen III => 4 CO2 + Coproporphyrinogen III | cytosol | 4.1.1.37 | hemE [KPN_04379] | -
CPPPGO: Coproporphyrinogen oxidase (O2 required) | Coproporphyrinogen III + 2 H+ + O2 => 2 CO2 + 2 H2O + Protoporphyrinogen IX | cytosol | 1.3.3.3 | hemF [KPN_02779] | -
PPPGO: Protoporphyrinogen oxidase (aerobic) | 1.5 O2 + Protoporphyrinogen IX => 3 H2O + Protoporphyrin | cytosol | 1.3.3.4 | hemG [KPN_04344] | -
PPPGO3: Protoporphyrinogen oxidase (anaerobic) | 3 Fumarate + Protoporphyrinogen IX => Protoporphyrin + 3 Succinate | cytosol | 1.3.3.4 | hemG [KPN_04344] | -
CPPPGO2: Oxygen Independent coproporphyrinogen-III oxidase | 2 S-Adenosyl-L-methionine + Coproporphyrinogen III => 2 CO2 + 2 5'-Deoxyadenosine + 2 L-Methionine + Protoporphyrinogen IX | cytosol | 1.3.98.3, 1.3.99.22 | hemN [KPN_04175] or yggW [KPN_03389] | -
OHPBAT: O-Phospho-4-hydroxy-L-threonine:2-oxoglutarate aminotransferase | L-Glutamate + 2-Oxo-3-hydroxy-4-phosphobutanoate <=> 2-Oxoglutarate + O-Phospho-4-hydroxy-L-threonine | cytosol | 2.6.1.52 | serC [KPN_00935] | -
4HTHRS: 4-Hydroxy-L-threonine synthase | H2O + O-Phospho-4-hydroxy-L-threonine => 4-Hydroxy-L-threonine + Phosphate | cytosol | 4.2.3, 4.2.3.1 | thrC [KPN_00004] | -
AMPMS2: 4-amino-2-methyl-5-phosphomethylpyrimidine synthetase | 5-amino-1-(5-phospho-D-ribosyl)imidazole + H2O + NAD+ => 4-Amino-2-methyl-5-phosphomethylpyrimidine + 2 Formate + 3 H+ + NADH | cytosol | - | thiC [KPN_04376] | -
PMPK: Phosphomethylpyrimidine kinase | 4-Amino-2-methyl-5-phosphomethylpyrimidine + ATP C10H12N5O13P3 => 2-Methyl-4-amino-5-hydroxymethylpyrimidine diphosphate + ADP C10H12N5O10P2 | cytosol | 2.7.4.7 | thiD [KPN_02550] | -
2MAHMP: 2-Methyl-4-amino-5-hydroxymethylpyrimidine diphosphatase | 2-Methyl-4-amino-5-hydroxymethylpyrimidine diphosphate + H2O => 4-Amino-2-methyl-5-phosphomethylpyrimidine + H+ + Phosphate | cytosol | - | cof [KPN_00408] or ymfB [KPN_01142] | -
ASP1DC: Aspartate 1-decarboxylase | L-Aspartate + H+ => Beta-Alanine + CO2 | cytosol | 4.1.1.11, 4.1.1.15 | panD [KPN_00139] | -
PANTS: Pantothenate synthase | Beta-Alanine + ATP C10H12N5O13P3 + (R)-Pantoate => AMP C10H12N5O7P + H+ + (R)-Pantothenate + Diphosphate | cytosol | 6.3.2.1 | panC [KPN_00140] | -
PNTK: Pantothenate kinase | ATP C10H12N5O13P3 + (R)-Pantothenate => D-4'-Phosphopantothenate + ADP C10H12N5O10P2 + H+ | cytosol | 2.7.1.33 | coaA [KPN_04352] | -
PPNCL2: Phosphopantothenate-cysteine ligase | D-4'-Phosphopantothenate + CTP C9H12N3O14P3 + L-Cysteine => N-((R)-4-Phosphopantothenoyl)-L-cysteine + CMP C9H12N3O8P + H+ + Diphosphate | cytosol | 6.3.2.5 | dfp [KPN_03979] | -
PPCDC: Phosphopantothenoylcysteine decarboxylase | N-((R)-4-Phosphopantothenoyl)-L-cysteine + H+ => CO2 + Pantetheine 4'-phosphate | cytosol | 4.1.1.36 | dfp [KPN_03979] | -
PTPATi: Pantetheine-phosphate adenylyltransferase | ATP C10H12N5O13P3 + H+ + Pantetheine 4'-phosphate => Dephospho-CoA + Diphosphate | cytosol | 2.7.7.3 | coaD [KPN_03974] | -
DPCOAK: Dephospho-CoA kinase | ATP C10H12N5O13P3 + Dephospho-CoA => ADP C10H12N5O10P2 + CoA + H+ | cytosol | 2.7.1.24 | coaE [KPN_00106] | -
ASPO3: L-aspartate oxidase | L-Aspartate + Ubiquinone-8 => H+ + Iminoaspartate + Ubiquinol-8 | cytosol | - | nadB [KPN_02899] | -
QULNS: Quinolinate synthase | Dihydroxyacetone phosphate + Iminoaspartate => 2 H2O + Phosphate + Quinolinate | cytosol | 2.5.1.72 | nadA [KPN_00754] | -
NNDPR: Nicotinate-nucleotide diphosphorylase (carboxylating) | 2 H+ + 5-Phospho-alpha-D-ribose 1-diphosphate + Quinolinate => CO2 + Nicotinate D-ribonucleotide + Diphosphate | cytosol | 2.4.2.19 | nadC [KPN_00111] | -
NNDMBRT: Nicotinate-nucleotide dimethylbenzimidazole phosphoribosyltransferase | 5,6-Dimethylbenzimidazole + Nicotinate D-ribonucleotide => N1-(5-Phospho-alpha-D-ribosyl)-5,6-dimethylbenzimidazole + H+ + Nicotinate | cytosol | 2.4.2.21 | cobT [KPN_02463] or cobT [KPN_03182] | -
RZ5PP: Alpha-ribazole 5-phosphate phosphatase | N1-(5-Phospho-alpha-D-ribosyl)-5,6-dimethylbenzimidazole + H2O => Phosphate + N1-(alpha-D-ribosyl)-5,6-dimethylbenzimidazole | cytosol | 3.1.3.73 | phpB [KPN_00670] | -
ADOCBLS: Adenosylcobalamin 5'-phosphate synthase | Adenosine-GDP-cobinamide + N1-(alpha-D-ribosyl)-5,6-dimethylbenzimidazole => Adenosylcobalamin + GMP C10H12N5O8P + H+ | cytosol | 2.7.8.26 | cobS [KPN_02464] | -
CBLAT: Cob(I)alamin adenosyltransferase | ATP C10H12N5O13P3 + Cob(I)alamin + H+ <=> Adenosylcobalamin + Inorganic triphosphate | cytosol | 2.5.1.17 | btuR [KPN_01266] | -
CBIAT: Cobinamide adenyltransferase | ATP C10H12N5O13P3 + Cobinamide + H+ <=> Adenosyl cobinamide + Inorganic triphosphate | cytosol | 2.5.1.17 | btuR [KPN_01266] | -
ADOCBIK: Adenosyl cobinamide kinase | Adenosyl cobinamide + ATP C10H12N5O13P3 => Adenosyl cobinamide phosphate + ADP C10H12N5O10P2 + H+ | cytosol | 2.7.1.156 | cobU [KPN_03183] | -
ACBIPGT: Adenosyl cobinamide phosphate guanyltransferase | Adenosyl cobinamide phosphate + GTP C10H12N5O14P3 + H+ => Adenosine-GDP-cobinamide + Diphosphate | cytosol | 2.7.7.62 | cobU [KPN_03183] | -
NAMNPP: Nicotinic acid mononucleotide pyrophosphorylase | ATP C10H12N5O13P3 + H2O + Nicotinate + 5-Phospho-alpha-D-ribose 1-diphosphate => ADP C10H12N5O10P2 + Nicotinate D-ribonucleotide + Phosphate + Diphosphate | cytosol | 6.3.4.21 | pncB [KPN_00967] | -
ASPO4: L-aspartate oxidase | L-Aspartate + Menaquinone 8 => H+ + Iminoaspartate + Menaquinol 8 | cytosol | - | nadB [KPN_02899] | -
ASPO5: L-aspartate oxidase | L-Aspartate + Fumarate => H+ + Iminoaspartate + Succinate | cytosol | 1.5.99 | nadB [KPN_02899] | -
ASPO6: L-aspartate oxidase | L-Aspartate + O2 => Hydrogen peroxide + H+ + Iminoaspartate | cytosol | 1.4.3.16 | nadB [KPN_02899] | -
BSORx: Biotin sulfoxide reductase | D-biotin d-sulfoxide + H+ + NADH => Biotin + H2O + NAD+ | cytosol | - | bisC [KPN_03909] | -
BSORy: Biotin sulfoxide reductase | D-biotin d-sulfoxide + H+ + NADPH => Biotin + H2O + NADP+ | cytosol | 1.-.-.- | bisC [KPN_03909] | -
CHRPL: Chorismate pyruvate lyase | Chorismate => 4-Hydroxybenzoate + Pyruvate | cytosol | 4.1.3.40 | ubiC [KPN_04427] | -
DB4PS: 3,4-Dihydroxy-2-butanone-4-phosphate synthase | D-Ribulose 5-phosphate => 3,4-dihydroxy-2-butanone 4-phosphate + Formate + H+ | cytosol | 4.1.99.12 | ribB [KPN_03454] | -
RBFSa: Riboflavin synthase | 4-(1-D-Ribitylamino)-5-aminouracil + 3,4-dihydroxy-2-butanone 4-phosphate => 6,7-Dimethyl-8-(1-D-ribityl)lumazine + 2 H2O + Phosphate | cytosol | 2.5.1.78, 2.5.1.9 | ribC [KPN_02000] | -
RBFSb: Riboflavin synthase | 2 6,7-Dimethyl-8-(1-D-ribityl)lumazine => 4-(1-D-Ribitylamino)-5-aminouracil + Riboflavin C17H20N4O6 | cytosol | 2.5.1.9 | ribH [KPN_00367] | -
FLVR: Flavin reductase | H+ + NADPH + Riboflavin C17H20N4O6 => NADP+ + Reduced riboflavin | cytosol | 1.5.1.30, 1.5.1.41 | fre [KPN_04338] or (cysJ [KPN_03119] and cysI [KPN_03118]) | -
FLVRx: Flavin reductase (NAD) | H+ + NADH + Riboflavin C17H20N4O6 => NAD+ + Reduced riboflavin | cytosol | 1.5.1.36, 1.5.1.41 | fre [KPN_04338] | -
RBFK: Riboflavin kinase | ATP C10H12N5O13P3 + Riboflavin C17H20N4O6 => ADP C10H12N5O10P2 + FMN C17H19N4O9P + H+ | cytosol | 2.7.1.26 | ribF [KPN_00020] | -
FMNAT: FMN adenylyltransferase | ATP C10H12N5O13P3 + FMN C17H19N4O9P + H+ => FAD + Diphosphate | cytosol | 2.7.7.2 | ribF [KPN_00020] | -
FMNRx: FMN reductase | FMN C17H19N4O9P + H+ + NADH => Reduced FMN + NAD+ | cytosol | 1.5.1.-, 1.5.1.36, 1.5.1.39 | fre [KPN_04338] or ssuE [KPN_00973] | -
FMNRx2: FMN reductase | FMN C17H19N4O9P + H+ + NADPH => Reduced FMN + NADP+ | cytosol | 1.5.1.-, 1.5.1.38, 1.5.1.39 | (cysJ [KPN_03119] and cysI [KPN_03118]) or ssuE [KPN_00973] or fre [KPN_04338] | -
DHBSH: 2,3-dihydroxybenzoylserine hydrolase | 2,3-dihydroxybenzoylserine + H2O => 2,3-Dihydroxybenzoate + L-Serine | cytosol | - | - | -
DHBD: 2,3-dihydro-2,3-dihydroxybenzoate dehydrogenase | 2,3-Dihydro-2,3-dihydroxybenzoate + NAD+ <=> 2,3-Dihydroxybenzoate + H+ + NADH | cytosol | 1.3.1.28 | entA [KPN_00614] | -
SERASr: (L-seryl)adenylate synthase | ATP C10H12N5O13P3 + H+ + L-Serine <=> Diphosphate + L-seryl-AMP | cytosol | - | entF [KPN_00605] | -
DHNPA2r: Dihydroneopterin aldolase reversible | Dihydroneopterin => 6-hydroxymethyl dihydropterin + Glycolaldehyde | cytosol | 4.1.2.25 | ygiG [KPN_03462] | -
HPPK2: 6-hydroxymethyl-dihydropterin pyrophosphokinase | 6-hydroxymethyl dihydropterin + ATP C10H12N5O13P3 => 6-hydroxymethyl-dihydropterin pyrophosphate + AMP C10H12N5O7P + H+ | cytosol | 2.7.6.3 | folK [KPN_00142] | -
DXYLK: 1-Deoxy-D-xylulose kinase | ATP C10H12N5O13P3 + 1-deoxy-D-xylulose => ADP C10H12N5O10P2 + 1-deoxy-D-xylulose 5-phosphate + H+ | cytosol | 2.7.1 | xylB [KPN_03928] | -
E4PD: Erythrose 4-phosphate dehydrogenase | D-Erythrose 4-phosphate + H2O + NAD+ <=> 4-Phospho-D-erythronate + 2 H+ + NADH | cytosol | 1.2.1.72 | epd [KPN_03356] | -
FADRx: FAD reductase | FAD + H+ + NADH => FADH2 + NAD+ | cytosol | 1.5.1.36, 1.5.1.37, 1.5.1.45 | fre [KPN_04338] | -
FADRx2: FAD reductase | FAD + H+ + NADPH => FADH2 + NADP+ | cytosol | 1.5.1.30, 1.5.1.45 | cysJ [KPN_03119] and cysI [KPN_03118] | -
FE3Ri: Fe(III) reduction | FADH2 + 2 Iron (Fe3+) => FAD + 2 Fe2+ + 2 H+ | cytosol | - | fre [KPN_04338] | -
GDPDPK: GDP diphosphokinase | ATP C10H12N5O13P3 + GDP C10H12N5O11P2 => AMP C10H12N5O7P + H+ + Guanosine 3',5'-bis(diphosphate) | cytosol | 2.7.6.5 | spoT [KPN_03998] or relA [KPN_03126] | -
PPGPPDP: Guanosine-3',5'-bis(diphosphate) 3'-diphosphatase | H2O + Guanosine 3',5'-bis(diphosphate) => GDP C10H12N5O11P2 + Diphosphate | cytosol | 3.1.7.2 | spoT [KPN_03998] | -
GTHRDHpp: Glutathione hydralase (periplasmic) | Reduced glutathione + H2O => Cys Gly C5H10N2O3S + L-Glutamate | periplasm | 3.4.19, 3.4.19.13 | ggt [KPN_03807] | -
GTPCI: GTP cyclohydrolase I | GTP C10H12N5O14P3 + H2O => 2-Amino-4-hydroxy-6-(erythro-1,2,3-trihydroxypropyl)dihydropteridine triphosphate + Formate + H+ | cytosol | 3.5.4.16 | folE [KPN_02591] | -
DHPTPE: Dihydroneopterin triphosphate 2'-epimerase | 2-Amino-4-hydroxy-6-(erythro-1,2,3-trihydroxypropyl)dihydropteridine triphosphate <=> Dihydromonapterin-triphosphate | cytosol | 5.1.99. | folX [KPN_02693] | -
DNTPPA: Dihydroneopterin triphosphate pyrophosphatase | 2-Amino-4-hydroxy-6-(erythro-1,2,3-trihydroxypropyl)dihydropteridine triphosphate + H2O => Dihydroneopterin monophosphate + H+ + Diphosphate | cytosol | 3.6.1.67 | ntpA [KPN_02379] or mutT [KPN_00103] | -
GTPCII2: GTP cyclohydrolase II (25drapp) | GTP C10H12N5O14P3 + 3 H2O => 2,5-Diamino-6-(ribosylamino)-4-(3H)-pyrimidinone 5'-phosphate + Formate + 2 H+ + Diphosphate | cytosol | 3.5.4.25 | ribA [KPN_01273] | -
DHPPDA2: Diaminohydroxyphosphoribosylaminopryrimidine deaminase (25drapp) | 2,5-Diamino-6-(ribosylamino)-4-(3H)-pyrimidinone 5'-phosphate + H2O + H+ => 5-Amino-6-(5'-phosphoribosylamino)uracil + Ammonium | cytosol | 3.5.4.26 | ribD [KPN_00366] | -
APRAUR: 5-amino-6-(5-phosphoribosylamino)uracil reductase | 5-Amino-6-(5'-phosphoribosylamino)uracil + H+ + NADPH => 5-Amino-6-(5'-phosphoribitylamino)uracil + NADP+ | cytosol | 1.1.1.193 | ribD [KPN_00366] | -
GTPDPK: GTP diphosphokinase | ATP C10H12N5O13P3 + GTP C10H12N5O14P3 => AMP C10H12N5O7P + Guanosine 3'-diphosphate 5'-triphosphate + H+ | cytosol | 2.7.6.5 | relA [KPN_03126] | -
GTPDPDP: Guanosine-5'-triphosphate,3'-diphosphate diphosphatase | Guanosine 3'-diphosphate 5'-triphosphate + H2O => H+ + Phosphate + Guanosine 3',5'-bis(diphosphate) | cytosol | 3.6.1.11, 3.6.1.40 | gppA [KPN_04280] | -
HETZK: Hydroxyethylthiazole kinase | 4-Methyl-5-(2-hydroxyethyl)-thiazole + ATP C10H12N5O13P3 => 4-Methyl-5-(2-phosphoethyl)-thiazole + ADP C10H12N5O10P2 + H+ | cytosol | 2.7.1.50 | thiM [KPN_02551] | -
HMPK1: Hydroxymethylpyrimidine kinase (ATP) | 4-Amino-5-hydroxymethyl-2-methylpyrimidine + ATP C10H12N5O13P3 => 4-Amino-2-methyl-5-phosphomethylpyrimidine + ADP C10H12N5O10P2 + H+ | cytosol | 2.7.1.49 | cysZ [KPN_02760] or thiD [KPN_02550] | -
ICHORS_copy1: Isochorismate synthase | Chorismate <=> Isochorismate | cytosol | 5.4.4.2 | menF [KPN_02663] | -
ICHORT: Isochorismatase | H2O + Isochorismate => 2,3-Dihydro-2,3-dihydroxybenzoate + Pyruvate | cytosol | 3.3.2.1 | entB [KPN_00613] | -
ICHORS_copy2: Isochorismate synthase | Chorismate => Isochorismate | cytosol | 5.4.4.2 | entC [KPN_00611] | -
MOHMT: 3-methyl-2-oxobutanoate hydroxymethyltransferase | 3-Methyl-2-oxobutanoate + H2O + 5,10-Methylenetetrahydrofolate => 2-Dehydropantoate + 5,6,7,8-Tetrahydrofolate | cytosol | 2.1.2.11 | panB [KPN_00141] | -
DPR: 2-dehydropantoate 2-reductase | 2-Dehydropantoate + H+ + NADPH => NADP+ + (R)-Pantoate | cytosol | 1.1.1.169 | apbA [KPN_00378] or ilvC [KPN_04273] | -
NADDP: NAD diphosphatase | H2O + NAD+ => AMP C10H12N5O7P + 2 H+ + NMN C11H14N2O8P | cytosol | 3.6.1.22, 3.6.1.9 | nudC [KPN_04378] | -
NMNAT: Nicotinamide-nucleotide adenylyltransferase | ATP C10H12N5O13P3 + H+ + NMN C11H14N2O8P => NAD+ + Diphosphate | cytosol | 2.7.7.1, 2.7.7.18 | nadD [KPN_00671] or nadR [KPN_04845] | -
NMNN: NMN nucleosidase | H2O + NMN C11H14N2O8P => H+ + Nicotinamide + Alpha-D-Ribose 5-phosphate | cytosol | 3.2.2.14 | - | -
NNAM: Nicotinamidase | H2O + Nicotinamide => Nicotinate + Ammonium | cytosol | 3.5.1.19 | pncA [KPN_01202] | -
NADK: NAD kinase | ATP C10H12N5O13P3 + NAD+ => ADP C10H12N5O10P2 + H+ + NADP+ | cytosol | 2.7.1.23 | ppnK [KPN_02937] | -
NADS1: NAD synthase (nh3) | ATP C10H12N5O13P3 + Deamino-NAD+ + Ammonium => AMP C10H12N5O7P + H+ + NAD+ + Diphosphate | cytosol | 6.3.1.5, 6.3.5.1 | nadE [KPN_01228] | -
TMK: Thiamine kinase | ATP C10H12N5O13P3 + Thiamin => ADP C10H12N5O10P2 + H+ + Thiamin monophosphate | cytosol | 2.7.1.89 | ycfN [KPN_01103] | -

Genes: cof, ymfB, thrC, pfs, cobU, acpS, pabC, pabB, pabA, cobS, ltaE, glyA, bioA, ubiE, thiC, bioF, ribD, panD, nadB, bisC, bioB, btuR, ispE, ubiC, hemF, hemN, yggW, ribB, bioD, entA, folA, ydgB, folC, menA, ygiG, folX, ispA, ispH, ubiG, ntpA, mutT, coaE, apbA, ilvC, ispC, dxs, xylB, epd, fre, cysJ, cysI, ribF, ssuE, hemL, spoT, relA, gshA, hemA, gltX, gor, ggt, gshB, folE, ribA, gppA, ubiA, cyoE, thiM, hemC, cysZ, thiD, folK, menF, entC, entB, idi, ispG, ispF, ispD, panB, nudC, ppnK, nadE, pncB, nadD, nadR, pncA, cobT, nadC, menB, ispB, serC, ubiF, ubiH, ubiX, ubiD, ubiB, menD, panC, pdxH, pdxJ, pdxA, coaA, hemB, dfp, hemG, coaD, pdxK, pdxY, nadA, ribC, ribH, phpB, entF, cysG, menE, menC, thiL, thiI, iscS, thiS, thiH, thiF, thiG, ycfN, thiE, uppS, hemX, hemD, hemE